One subsystem of Model Exported from COBRA Toolbox (emilpaulitz/PCM), a genome-scale metabolic model of an organism or community that the file does not name: 9 reactions and 3 genes.

1. pyridoxamine-5'-phosphate:oxygen oxidoreductase (deaminating), EC 1.4.3.5
   H2O, water + O2, oxygen + H+, proton + Pyridoxamine phosphate -> Ammonia + Hydrogen peroxide + Pyridoxal phosphate  (chloroplast)
   Genes: At5g49970
   Note: Imported from aragem model, gpr from Uniprot

2. pyridoxal-5'-phosphate phosphohydrolase, EC 3.1.3.74
   H2O, water + Pyridoxal phosphate <-> Orthophosphate + 2 H+, proton + Pyridoxal  (chloroplast)
   Genes: At2g33255

3. pyridoxine:NADP+ 4-oxidoreductase, EC 1.1.1.65
   NADP+ + Pyridoxine <-> NADPH + H+, proton + Pyridoxal  (chloroplast)
   Genes: At5g53580
   Note: Imported from aragem model, gpr from Uniprot

4. ATP:pyridoxal 5'-phosphotransferase, EC 2.7.1.35
   Adenosine 5-triphosphate + H+, proton + Pyridoxal -> Adenosine 5-diphosphate + Pyridoxal phosphate  (chloroplast)
   Note: Imported from aragem model, gpr from Uniprot

5. ATP:pyridoxine 5'-phosphotransferase, EC 2.7.1.35
   Adenosine 5-triphosphate + H+, proton + Pyridoxine -> Adenosine 5-diphosphate + Pyridoxine phosphate  (chloroplast)
   Note: Imported from aragem model, gpr from Uniprot

6. pyridoxine 5'-phosphate:oxygen oxidoreductase, EC 1.4.3.5
   O2, oxygen + Pyridoxine phosphate -> Hydrogen peroxide + Pyridoxal phosphate  (chloroplast)
   Genes: At5g49970
   Note: Imported from aragem model, gpr from Uniprot

7. pyridoxine-5'-phosphate phosphohydrolase, EC 3.1.3.74
   H2O, water + Pyridoxine phosphate -> Orthophosphate + 2 H+, proton + Pyridoxine  (chloroplast)
   Note: Imported from aragem model, gpr from Uniprot

8. ATP:pyridoxal 5'-phosphotransferase, EC 2.7.1.35
   Adenosine 5-triphosphate + H+, proton + Pyridoxamine -> Adenosine 5-diphosphate + Pyridoxamine phosphate  (chloroplast)
   Note: Imported from aragem model, gpr from Uniprot

9. pyridoxamine:oxygen oxidoreductase (deaminating), EC 1.4.3.5
   H2O, water + O2, oxygen + H+, proton + Pyridoxamine <-> Ammonia + Hydrogen peroxide + Pyridoxal  (chloroplast)
   Genes: At5g49970

Subsystem: Vitamin B6 metabolism